D-Glutamine and D-glutamate metabolism in Hydrogenobaculum sp. HO
Subsystem of Path2Models BMID000000142478, a genome-scale metabolic model of Hydrogenobaculum sp. HO. It holds 6 reactions and 7 genes.
The model assigns no subsystems; reactions are grouped by the KEGG pathway of their KEGG reaction, so a group may be only a fragment of its pathway. Arrows are two-way because the pipeline did not curate directions.

1. UDP-N-acetylmuramoyl-L-alanine:D-glutamate ligase(ADP-forming) (MNXR5205_i), EC 6.3.2.9
   H(+) + ADP + phosphate + UDP-N-acetylmuramoyl-L-alanyl-D-glutamate(4-) ⇌ UDP-N-acetylmuramoyl-L-alaninate(3-) + ATP + D-glutamate  (intracellular)
   Genes: HydHO_1485

2. glutamate racemase (MNXR31606_i), EC 5.1.1.3
   L-glutamate ⇌ D-glutamate  (intracellular)
   Genes: HydHO_1285

3. UDP-N-acetylmuramate:L-alanine ligase (ADP-forming) (MNXR55986_i), EC 6.3.2.8
   H(+) + UDP-N-acetylmuramoyl-L-alaninate(3-) + ADP + phosphate ⇌ ATP + L-alanine zwitterion + UDP-N-acetyl-alpha-D-muramate  (intracellular)
   Genes: HydHO_0579

4. L-Glutamine amidohydrolase (MNXR32746_i), EC 1.4.1.13, 1.4.7.1, 3.5.1.2, 3.5.1.38, 4.3.3.6, 6.3.5.4, 6.3.5.5
   H2O + L-glutamine zwitterion ⇌ NH4(+) + L-glutamate  (intracellular)
   Genes: HydHO_0137

5. L-glutamate:NAD+ oxidoreductase (deaminating) (MNXR32818_i), EC 1.4.1.2, 1.4.1.3, 1.4.1.4
   H2O + NAD(+) + L-glutamate ⇌ H(+) + NADH(2-) + NH4(+) + 2-oxoglutarate  (intracellular)
   Genes: HydHO_0419 or HydHO_1064 or HydHO_1206

6. L-Glutamate:NADP+ oxidoreductase (deaminating) (MNXR33333_i), EC 1.4.1.13, 1.4.1.2, 1.4.1.3, 1.4.1.4
   H2O + NADP(+) + L-glutamate ⇌ H(+) + NH4(+) + 2-oxoglutarate + NADPH  (intracellular)
   Genes: HydHO_0419 or HydHO_1064 or HydHO_1206

Genes: HydHO_0579, HydHO_1485, HydHO_1285, HydHO_0137, HydHO_0419, HydHO_1064, HydHO_1206